Nucleotide Metabolism in an organism or community that the file does not name
Subsystem of SRR9220767.asm1 (Gibbons-Lab/2021_microbiome_course_data), a genome-scale metabolic model of an organism or community that the file does not name. It holds 50 reactions and 21 genes.
The model file names no subsystems; reactions are grouped by the subsystem or pathway that their identifiers have in BiGG, VMH, KEGG or MetaCyc, so a group may be only a fragment of its pathway.

reaction | equation | compartment | EC | gene rule | PMID
Adenylate kinase (Inorganic triphosphate) | AMP + Inorganic triphosphate <=> ADP + Diphosphate | cytosol | 2.7.4.3 | k141_20_105 | -
Adenylate kinase (Inorganic triphosphate) | AMP + Inorganic triphosphate <=> ADP + Diphosphate | cytosol | - | k141_20_105 | -
ADPribose diphosphatase | ADPribose + H2O => AMP + Alpha-D-Ribose 5-phosphate + 2 H+ | cytosol | - | k141_51_7 | -
NCAIR synthetase and NCAIR mutase | 5-amino-1-(5-phospho-D-ribosyl)imidazole + ATP + Bicarbonate => 5-amino-1-(5-phospho-D-ribosyl)imidazole-4-carboxylate + ADP + H+ + Phosphate | cytosol | - | k141_46_30 and k141_46_31 | -
ATP pyridoxal 5'-phosphotransferase | ATP + Pyridoxamine => ADP + Pyridoxamine 5'-phosphate + H+ | cytosol | - | k141_33_8 | -
Carbamate kinase | ATP + CO2 + Ammonium => ADP + Carbamoyl phosphate + 2 H+ | cytosol | - | k141_25_154 | -
Aspartate carbamoyltransferase | L-Aspartate + Carbamoyl phosphate => N-Carbamoyl-L-aspartate + H+ + Phosphate | cytosol | - | k141_15_85 | -
DTTP cytidine 5'-phosphotransferase | Cytidine + DTTP <=> CMP + DTDP + H+ | cytosol | - | k141_48_8 | -
NAD kinase dTTP | DTTP + NAD+ <=> DTDP + NADP+ + H+ | cytosol | - | k141_45_181 | -
CMP deaminase | CMP + H2O + H+ => Ammonium + UMP | cytosol | 3.5.4.12 | k141_32_22 | -
CTP synthase  NH3 | ATP + Ammonium + UTP => ADP + CTP + 2 H+ + Phosphate | cytosol | 6.3.4.2 | k141_45_161 | -
Cytidine kinase (ATP) | ATP + Cytidine => ADP + CMP + H+ | cytosol | - | k141_48_8 | -
Cytidine kinase (GTP) | Cytidine + GTP => CMP + GDP + H+ | cytosol | - | k141_48_8 | -
Cytidylate kinase (dCMP,dGTP) | Cytidine + DGTP <=> CMP + DGDP + H+ | cytosol | - | k141_48_8 | -
DATP cytidine 5'-phosphotransferase | Cytidine + DATP => CMP + DADP + H+ | cytosol | - | k141_48_8 | -
Deoxyadenosine kinase | ATP + Deoxyadenosine => ADP + DAMP + H+ | cytosol | - | k141_48_61 | -
DATP uridine 5'-phosphotransferase | DATP + Uridine => DADP + UMP + H+ | cytosol | - | k141_48_8 | -
DCTP cytidine 5'-phosphotransferase | Cytidine + DCTP => CMP + DCDP + H+ | cytosol | - | k141_48_8 | -
ATP deoxyguanosine 5'-phosphotransferase | ATP + Deoxyguanosine => ADP + DGMP + H+ | cytosol | - | k141_48_61 | -
DGTP uridine 5'-phosphotransferase | DGTP + Uridine => DGDP + UMP + H+ | cytosol | - | k141_48_8 | -
Dihydoorotic acid dehydrogenase NAD | (S)-Dihydroorotate + NAD+ => H+ + NADH + Orotate | cytosol | - | k141_15_89 and k141_15_90 | -
Deoxyribokinase | ATP + Deoxyribose => 2-Deoxy-D-ribose 5-phosphate + ADP + H+ | cytosol | - | k141_41_185 | -
DTTP uridine 5'-phosphotransferase | DTTP + Uridine => DTDP + UMP + H+ | cytosol | - | k141_48_8 | -
DUTP cytidine 5'-phosphotransferase | Cytidine + DUTP => CMP + DUDP + H+ | cytosol | - | k141_48_8 | -
Deoxyuridine phosphorylase | Deoxyuridine + Phosphate <=> 2-Deoxy-D-ribose 1-phosphate + Uracil | cytosol | - | k141_20_58 or k141_20_67 | -
Purine-nucleoside phosphorylase (Deoxyadenosine) | Deoxyadenosine + Phosphate <=> 2-Deoxy-D-ribose 1-phosphate + Adenine | cytosol | - | k141_20_67 | -
Purine-nucleoside phosphorylase (Deoxyguanosine) | Deoxyguanosine + Phosphate <=> 2-Deoxy-D-ribose 1-phosphate + Guanine | cytosol | - | k141_20_67 | -
Purine-nucleoside phosphorylase (Deoxyinosine) | Deoxyinosine + Phosphate <=> 2-Deoxy-D-ribose 1-phosphate + Hypoxanthine | cytosol | - | k141_20_67 | -
Purine-nucleoside phosphorylase (Inosine) | Inosine + Phosphate <=> Hypoxanthine + Alpha-D-Ribose 1-phosphate | cytosol | - | k141_20_67 | -
Purine-nucleoside phosphorylase (Adenosine) | Adenosine + Phosphate <=> Adenine + Alpha-D-Ribose 1-phosphate | cytosol | - | k141_20_67 | -
Purine-nucleoside phosphorylase (Xanthosine) | Phosphate + Xanthosine <=> Alpha-D-Ribose 1-phosphate + Xanthine | cytosol | - | k141_20_67 | -
Pyrimidine-nucleoside phosphorylase (cytosine) | Cytidine + Phosphate <=> Cytosine + Alpha-D-Ribose 1-phosphate | cytosol | - | k141_20_58 | -
DUTP uridine 5'-phosphotransferase | DUTP + Uridine => DUDP + UMP + H+ | cytosol | - | k141_48_8 | -
Glutamyl-tRNA synthetase | ATP + L-Glutamate + TRNA (Glu) => AMP + L-Glutamyl-tRNA(Glu) + Diphosphate | cytosol | - | k141_8_65 | -
5-Methylcytosine aminohydrolase | 5-Methylcytosine + H2O + H+ => Ammonium + Thymine | cytosol | 3.5.4.1 | k141_25_97 | -
Nucleoside triphosphate pyrophosphorylase (ditp) | DITP(4-) + H2O => DIMP C10H12N4O7P + Diphosphate + H+ | cytosol | - | k141_15_23 | -
Nucleoside triphosphate pyrophosphorylase (xtp) | H2O + XTP => Diphosphate + Xanthosine 5'-phosphate + H+ | cytosol | - | k141_15_23 | -
Nucleoside triphosphate pyrophosphorylase (dgtp) | DGTP + H2O => DGMP + Diphosphate + H+ | cytosol | - | k141_15_23 | -
Nucleoside triphosphate pyrophosphorylase (gtp) | GTP + H2O => GMP + Diphosphate + H+ | cytosol | - | k141_15_23 | -
Nucleoside triphosphate pyrophosphorylase (utp) | H2O + UTP => Diphosphate + UMP + H+ | cytosol | - | k141_15_23 | -
Nucleoside triphosphate pyrophosphorylase (itp) | H2O + ITP => IMP + Diphosphate + H+ | cytosol | - | k141_15_23 | -
Purine-nucleoside phosphorylase (Guanosine) | Guanosine + Phosphate => Guanine + Alpha-D-Ribose 1-phosphate | cytosol | - | k141_20_67 | -
Pyrimidine-nucleoside phosphorylase (uracil) | Phosphate + Uridine => Alpha-D-Ribose 1-phosphate + Uracil | cytosol | - | k141_20_58 | -
UTP cytidine 5'-phosphotransferase | Cytidine + UTP => CMP + UDP + H+ | cytosol | - | k141_48_8 | -
DCTP uridine 5'-phosphotransferase | DCTP + Uridine => DCDP + UMP + H+ | cytosol | - | k141_48_8 | -
UTP uridine 5'-phosphotransferase | Uridine + UTP => UDP + UMP + H+ | cytosol | - | k141_48_8 | -
Uridine kinase (ATP:Uridine) | ATP + Uridine => ADP + UMP + H+ | cytosol | - | k141_48_8 | -
Uridine kinase (GTP:Uridine) | GTP + Uridine => GDP + UMP + H+ | cytosol | - | k141_48_8 | -
Uridine kinase (ITP:Uridine) | ITP + Uridine => IDP + UMP + H+ | cytosol | - | k141_48_8 | -
ITP cytidine 5'-phosphotransferase | Cytidine + ITP => CMP + IDP + H+ | cytosol | - | k141_33_83 | -

Genes: k141_20_105, k141_51_7, k141_46_30, k141_46_31, k141_15_85, k141_33_8, k141_25_154, k141_48_8, k141_32_22, k141_45_161, k141_48_61, k141_15_89, k141_15_90, k141_41_185, k141_20_58, k141_20_67, k141_8_65, k141_25_97, k141_45_181, k141_15_23, k141_33_83